One subsystem of Achromobacter xylosoxidans EHB_G1408 (cristalzucsd/Achromobacter_xylosoxidans), a genome-scale metabolic model of Achromobacter xylosoxidans: 114 reactions and 68 genes.
The model file names no subsystems; reactions are grouped by the subsystem or pathway that their identifiers have in BiGG, VMH, KEGG or MetaCyc, so a group may be only a fragment of its pathway.

1. Phosphoglucosamine mutase, EC 5.4.2.10
   D-Glucosamine 1-phosphate <=> D-Glucosamine 6-phosphate  (cytoplasm)
   Genes: fig|222.367.peg.2449

2. Glutamate racemase, EC 5.1.1.3
   D-Glutamate <=> L-Glutamate  (cytoplasm)
   Genes: fig|222.367.peg.4683

3. Glucose-1-phosphate thymidylyltransferase, EC 2.7.7.24
   H+ + DTTP + D-Glucose 1-phosphate => Diphosphate + DTDPglucose  (cytoplasm)
   Genes: fig|222.367.peg.3634 or fig|222.367.peg.1039

4. DTDPglucose 4,6-dehydratase, EC 4.2.1.46
   DTDPglucose => DTDP-4-dehydro-6-deoxy-D-glucose + H2O  (cytoplasm)
   Genes: fig|222.367.peg.1042

5. DTDP-4-dehydrorhamnose reductase, EC 1.1.1.133
   H+ + NADPH + DTDP-4-dehydro-6-deoxy-L-mannose => NADP+ + DTDP-L-rhamnose  (cytoplasm)
   Genes: fig|222.367.peg.3384

6. UTP-glucose-1-phosphate uridylyltransferase (irreversible), EC 2.7.7.9, 2.7.7.64
   H+ + UTP + D-Glucose 1-phosphate => Diphosphate + UDPglucose  (cytoplasm)
   Genes: fig|222.367.peg.3740 or fig|222.367.peg.3161

7. UDPglucose 6-dehydrogenase, EC 1.1.1.22
   2 NAD+ + UDPglucose + H2O => 3 H+ + 2 NADH + UDP-D-glucuronate  (cytoplasm)
   Genes: fig|222.367.peg.597 or fig|222.367.peg.2220

8. Undecaprenyl-phosphate glucose phosphotransferase
   UDPglucose + Undecaprenyl phosphate <=> Undecaprenol-diphosphate-glucose + UMP  (cytoplasm)
   Genes: fig|222.367.peg.2138

9. Glucosamine-1-phosphate N-acetyltransferase, EC 2.3.1.4, 2.3.1.157
   D-Glucosamine 1-phosphate + Acetyl-CoA => H+ + N-Acetyl-D-glucosamine 1-phosphate + CoA  (cytoplasm)
   Genes: fig|222.367.peg.599

10. UDP-N-acetylglucosamine diphosphorylase, EC 2.7.7.23
   H+ + N-Acetyl-D-glucosamine 1-phosphate + UTP => Diphosphate + UDP-N-acetyl-D-glucosamine  (cytoplasm)
   Genes: fig|222.367.peg.599

11. UDP-N-acetylglucosamine 1-carboxyvinyltransferase, EC 2.5.1.7
   Phosphoenolpyruvate + UDP-N-acetyl-D-glucosamine => Phosphate + UDP-N-acetyl-3-O-(1-carboxyvinyl)-D-glucosamine  (cytoplasm)
   Genes: fig|222.367.peg.352 or fig|222.367.peg.645

12. UDP-N-acetylenolpyruvoylglucosamine reductase, EC 1.3.1.98
   H+ + UDP-N-acetyl-3-O-(1-carboxyvinyl)-D-glucosamine + NADPH => UDP-N-acetylmuramate + NADP+  (cytoplasm)
   Genes: fig|222.367.peg.3777

13. UDP-N-acetylmuramoyl-L-alanine synthetase, EC 6.3.2.8
   UDP-N-acetylmuramate + ATP + L-Alanine => H+ + ADP + Phosphate + UDP-N-acetylmuramoyl-L-alanine  (cytoplasm)
   Genes: fig|222.367.peg.3697

14. UDP-N-acetylmuramoyl-L-alanyl-D-glutamate synthetase, EC 6.3.2.9
   ATP + UDP-N-acetylmuramoyl-L-alanine + D-Glutamate => H+ + ADP + Phosphate + UDP-N-acetylmuramoyl-L-alanyl-D-glutamate  (cytoplasm)
   Genes: fig|222.367.peg.3700

15. UDP-N-acetylmuramoyl-L-alanyl-D-glutamyl-meso-2,6-diaminopimelate synthetase, EC 6.3.2.13
   ATP + Meso-2,6-Diaminoheptanedioate + UDP-N-acetylmuramoyl-L-alanyl-D-glutamate => H+ + ADP + Phosphate + UDP-N-acetylmuramoyl-L-alanyl-D-gamma-glutamyl-meso-2,6-diaminopimelate  (cytoplasm)
   Genes: fig|222.367.peg.3702

16. UDP-N-acetylmuramoyl-L-alanyl-D-glutamyl-meso-2,6-diaminopimeloyl-D-alanyl-D-alanine synthetase, EC 6.3.2.10
   ATP + UDP-N-acetylmuramoyl-L-alanyl-D-gamma-glutamyl-meso-2,6-diaminopimelate + D-Alanyl-D-alanine => H+ + ADP + Phosphate + UDP-N-acetylmuramoyl-L-alanyl-D-glutamyl-meso-2,6-diaminopimeloyl-D-alanyl-D-alanine  (cytoplasm)
   Genes: fig|222.367.peg.3702

17. Phospho-N-acetylmuramoyl-pentapeptide-transferase (meso-2,6-diaminopimelate), EC 2.7.8.13
   UDP-N-acetylmuramoyl-L-alanyl-D-glutamyl-meso-2,6-diaminopimeloyl-D-alanyl-D-alanine + Undecaprenyl phosphate => UMP + Undecaprenyl-diphospho-N-acetylmuramoyl-L-alanyl-D-glutamyl-meso-2,6-diaminopimeloyl-D-alanyl-D-alanine  (cytoplasm)
   Genes: fig|222.367.peg.3701

18. UDP-N-acetylglucosamine-N-acetylmuramyl-(pentapeptide)pyrophosphoryl-undecaprenol N-acetylglucosamine transferase, EC 2.4.1.227
   Undecaprenyl-diphospho-N-acetylmuramoyl-L-alanyl-D-glutamyl-meso-2,6-diaminopimeloyl-D-alanyl-D-alanine + UDP-N-acetyl-D-glucosamine => H+ + Undecaprenyl-diphospho-N-acetylmuramoyl-(N-acetylglucosamine)-L-ala-D-glu-meso-2,6-diaminopimeloyl-D-ala-D-ala + UDP  (cytoplasm)
   Genes: fig|222.367.peg.3698

19. UDP-N-acetylglucosamine 2-epimerase, EC 5.1.3.14
   UDP-N-acetyl-D-glucosamine <=> UDP-N-acetyl-D-mannosamine  (cytoplasm)
   Genes: fig|222.367.peg.4126

20. UDP-N-acetyl-D-mannosamine oxidoreductase, EC 1.1.1.336
   2 NAD+ + UDP-N-acetyl-D-mannosamine + H2O => 3 H+ + UDP-N-acetyl-D-mannosaminouronate + 2 NADH  (cytoplasm)
   Genes: fig|222.367.peg.1601

21. UDP-N-acetylglucosamine:undecaprenylphosphate N-acetylglucosamine -1-phosphate transferase
   UDP-N-acetyl-D-glucosamine + Undecaprenyl phosphate => UMP + Undecaprenyl diphospho N-acetyl-glucosamine  (cytoplasm)
   Genes: fig|222.367.peg.1600

22. Glutamine-fructose-6-phosphate transaminase, EC 2.6.1.16
   L-Glutamine + D-Fructose 6-phosphate => L-Glutamate + D-Glucosamine 6-phosphate  (cytoplasm)
   Genes: fig|222.367.peg.594

23. Mannose-1-phosphate guanylyltransferase (GDP), EC 2.7.7.22
   H+ + D-Mannose 1-phosphate + GDP => Phosphate + GDP-D-mannose  (cytoplasm)
   Genes: fig|222.367.peg.2136

24. GDP-D-mannose dehydratase, EC 4.2.1.47
   GDP-D-mannose => H2O + GDP-4-dehydro-6-deoxy-D-mannose  (cytoplasm)
   Genes: fig|222.367.peg.2134

25. GDP-4-dehydro-6-deoxy-D-mannose epimerase, EC 5
   GDP-4-dehydro-6-deoxy-D-mannose => GDP-4-oxo-L-fucose  (cytoplasm)
   Genes: fig|222.367.peg.2133

26. GDP-4-oxo-L-fucose reductase, EC 1.1.1.271
   H+ + GDP-4-oxo-L-fucose + NADPH => NADP+ + GDP-L-fucose  (cytoplasm)
   Genes: fig|222.367.peg.2133

27. GDP-mannose mannosyl hydrolase
   GDP-D-mannose + H2O => H+ + GDP + D-Mannose  (cytoplasm)
   Genes: fig|222.367.peg.2137

28. Myo-inositol 1-phosphatase, EC 3.1.3.25
   1D-myo-Inositol 1-phosphate + H2O => Phosphate + Myo-Inositol  (cytoplasm)
   Genes: fig|222.367.peg.3673 or fig|222.367.peg.2065

29. Fatty-acid-CoA ligase (hexadecanoate transport via vectoral Co-A coupling)
   Hexadecanoate (n-C16:0) [periplasm] + H+ [periplasm] + ATP [cytoplasm] + CoA [cytoplasm] => H+ [cytoplasm] + Diphosphate [cytoplasm] + Palmitoyl-CoA (n-C16:0CoA) [cytoplasm] + AMP [cytoplasm]
   Genes: fig|222.367.peg.3674 or fig|222.367.peg.3606 or fig|222.367.peg.5236 or fig|222.367.peg.2842 or fig|222.367.peg.2827 or fig|222.367.peg.5798 or fig|222.367.peg.3187 or fig|222.367.peg.548 or fig|222.367.peg.261 or fig|222.367.peg.3985 or fig|222.367.peg.2112 or fig|222.367.peg.3051 or fig|222.367.peg.3051 or fig|222.367.peg.2492 or fig|222.367.peg.1278 or fig|222.367.peg.1120

30. Fatty-acid-CoA thioesterase (hexadecanoate), EC 3.1.2.22, 3.1.2.2
   Palmitoyl-CoA (n-C16:0CoA) + H2O => H+ + Hexadecanoate (n-C16:0) + CoA  (cytoplasm)
   Genes: fig|222.367.peg.3500

31. Acyl-[acyl-carrier-protein] synthetase  (n-C16:0), EC 6.2.1.20
   ATP + Hexadecanoate (n-C16:0) + Acyl carrier protein => Diphosphate + AMP + Palmitoyl-ACP (n-C16:0ACP)  (cytoplasm)
   Genes: fig|222.367.peg.2741

32. 3-oxoacyl-[acyl-carrier-protein] synthase (n-C18:0), EC 2.3.1.41
   H+ + Malonyl-[acyl-carrier protein] + Palmitoyl-ACP (n-C16:0ACP) => 3-Oxooctadecanoyl-[acyl-carrier protein] + CO2 + Acyl carrier protein  (cytoplasm)
   Genes: fig|222.367.peg.5115 or fig|222.367.peg.5112 or fig|222.367.peg.988

33. 3-oxoacyl-[acyl-carrier-protein] reductase (n-C18:0), EC 1.1.1.100
   H+ + NADPH + 3-Oxooctadecanoyl-[acyl-carrier protein] <=> (R)-3-Hydroxyoctadecanoyl-[acyl-carrier protein] + NADP+  (cytoplasm)
   Genes: fig|222.367.peg.2740 or fig|222.367.peg.5114

34. 3-hydroxyacyl-[acyl-carrier-protein] dehydratase (n-C18:0), EC 4.2.1.61, 4.2.1.-, 2.3.1.-
   (R)-3-Hydroxyoctadecanoyl-[acyl-carrier protein] => Trans-octadec-2-enoyl-[acyl-carrier protein] + H2O  (cytoplasm)
   Genes: fig|222.367.peg.4797

35. Enoyl-[acyl-carrier-protein] reductase (NADH) (n-C18:0), EC 1.3.1.9
   H+ + Trans-octadec-2-enoyl-[acyl-carrier protein] + NADH => NAD+ + Octadecanoyl-ACP (n-C18:0ACP)  (cytoplasm)
   Genes: fig|222.367.peg.4273 or fig|222.367.peg.2292 or fig|222.367.peg.2587

36. Enoyl-[acyl-carrier-protein] reductase (NADPH) (n-C18:0), EC 1.3.1.10
   H+ + Trans-octadec-2-enoyl-[acyl-carrier protein] + NADPH => NADP+ + Octadecanoyl-ACP (n-C18:0ACP)  (cytoplasm)
   Genes: fig|222.367.peg.3084 or fig|222.367.peg.2588

37. Acyl-[acyl-carrier-protein] synthetase (n-C14:0), EC 6.2.1.20
   ATP + Tetradecanoate (n-C14:0) + Acyl carrier protein => Diphosphate + AMP + Myristoyl-ACP (n-C14:0ACP)  (cytoplasm)
   Genes: fig|222.367.peg.2741

38. 3-oxoacyl-[acyl-carrier-protein] synthase (n-C16:0), EC 2.3.1.86
   H+ + Malonyl-[acyl-carrier protein] + Myristoyl-ACP (n-C14:0ACP) => 3-Oxohexadecanoyl-[acyl-carrier protein] + CO2 + Acyl carrier protein  (cytoplasm)
   Genes: fig|222.367.peg.2742

39. 3-oxoacyl-[acyl-carrier-protein] reductase (n-C16:0), EC 2.3.1.86, 2.3.1.-, 2.3.1.85, 1.1.1.100
   H+ + NADPH + 3-Oxohexadecanoyl-[acyl-carrier protein] <=> NADP+ + R-3-hydroxypalmitoyl-[acyl-carrier protein]  (cytoplasm)
   Genes: fig|222.367.peg.2740

40. 3-hydroxyacyl-[acyl-carrier-protein] dehydratase (n-C16:0), EC 2.3.1.85, 2.3.1.86, 4.2.1.61, 4.2.1.59, 2.3.1.-
   R-3-hydroxypalmitoyl-[acyl-carrier protein] => Trans-Hexadec-2-enoyl-[acyl-carrier protein] + H2O  (cytoplasm)
   Genes: fig|222.367.peg.5113 or fig|222.367.peg.4797

41. Enoyl-[acyl-carrier-protein] reductase (NADPH) (n-C16:0), EC 1.3.1.10
   H+ + Trans-Hexadec-2-enoyl-[acyl-carrier protein] + NADPH => NADP+ + Palmitoyl-ACP (n-C16:0ACP)  (cytoplasm)
   Genes: fig|222.367.peg.2587

42. Enoyl-[acyl-carrier-protein] reductase (NADH) (n-C16:0), EC 1.3.1.9
   H+ + Trans-Hexadec-2-enoyl-[acyl-carrier protein] + NADH => NAD+ + Palmitoyl-ACP (n-C16:0ACP)  (cytoplasm)
   Genes: fig|222.367.peg.4273 or fig|222.367.peg.2292 or fig|222.367.peg.2587

43. Acyl-[acyl-carrier-protein] synthetase  (n-C14:1), EC 6.2.1.20
   ATP + Tetradecenoate (n-C14:1) + Acyl carrier protein => Cis-tetradec-7-enoyl-[acyl-carrier protein] (n-C14:1) + Diphosphate + AMP  (cytoplasm)
   Genes: fig|222.367.peg.2741

44. 3-oxoacyl-[acyl-carrier-protein] synthase (n-C16:1), EC 2.3.1.41
   H+ + Cis-tetradec-7-enoyl-[acyl-carrier protein] (n-C14:1) + Malonyl-[acyl-carrier protein] => 3-oxo-cis-palm-9-eoyl-[acyl-carrier protein] + CO2 + Acyl carrier protein  (cytoplasm)
   Genes: fig|222.367.peg.5115 or fig|222.367.peg.5112 or fig|222.367.peg.988

45. 3-oxoacyl-[acyl-carrier-protein] reductase (n-C16:1), EC 1.1.1.100
   H+ + 3-oxo-cis-palm-9-eoyl-[acyl-carrier protein] + NADPH => (R)-3-hydroxy-cis-palm-9-eoyl-[acyl-carrier protein] + NADP+  (cytoplasm)
   Genes: fig|222.367.peg.2740 or fig|222.367.peg.5114

46. 3-hydroxyacyl-[acyl-carrier-protein] dehydratase (n-C16:1), EC 4.2.1.61
   (R)-3-hydroxy-cis-palm-9-eoyl-[acyl-carrier protein] => Trans-3-cis-9-palmitoleoyl-[acyl-carrier protein] + H2O  (cytoplasm)
   Genes: fig|222.367.peg.4797

47. Enoyl-[acyl-carrier-protein] reductase (NADH) (n-C16:1), EC 1.3.1.9
   H+ + Trans-3-cis-9-palmitoleoyl-[acyl-carrier protein] + NADH => NAD+ + Cis-hexadec-9-enoyl-[acyl-carrier protein] (n-C16:1)  (cytoplasm)
   Genes: fig|222.367.peg.4273 or fig|222.367.peg.2292 or fig|222.367.peg.2587

48. 3-oxoacyl-[acyl-carrier-protein] synthase (n-C18:1), EC 2.3.1.179
   H+ + Cis-hexadec-9-enoyl-[acyl-carrier protein] (n-C16:1) + Malonyl-[acyl-carrier protein] => 3-oxo-cis-vacc-11-enoyl-[acyl-carrier protein] + CO2 + Acyl carrier protein  (cytoplasm)
   Genes: fig|222.367.peg.2742

49. 3-oxoacyl-[acyl-carrier-protein] reductase (n-C18:1), EC 1.1.1.100
   H+ + 3-oxo-cis-vacc-11-enoyl-[acyl-carrier protein] + NADPH => NADP+ + (R)-3-hydroxy-cis-vacc-11-enoyl-[acyl-carrier protein]  (cytoplasm)
   Genes: fig|222.367.peg.2740 or fig|222.367.peg.5114

50. 3-hydroxyacyl-[acyl-carrier-protein] dehydratase (n-C18:1), EC 4.2.1.61
   (R)-3-hydroxy-cis-vacc-11-enoyl-[acyl-carrier protein] => Trans-3-cis-11-vacceoyl-[acyl-carrier protein] + H2O  (cytoplasm)
   Genes: fig|222.367.peg.4797

51. Enoyl-[acyl-carrier-protein] reductase (NADH) (n-C18:1), EC 1.3.1.9
   H+ + Trans-3-cis-11-vacceoyl-[acyl-carrier protein] + NADH => NAD+ + Cis-octadec-11-enoyl-[acyl-carrier protein] (n-C18:1)  (cytoplasm)
   Genes: fig|222.367.peg.4273 or fig|222.367.peg.2292 or fig|222.367.peg.2587

52. Enoyl-[acyl-carrier-protein] reductase (NADPH) (n-C18:1), EC 1.3.1.10
   H+ + Trans-3-cis-11-vacceoyl-[acyl-carrier protein] + NADPH => NADP+ + Cis-octadec-11-enoyl-[acyl-carrier protein] (n-C18:1)  (cytoplasm)
   Genes: fig|222.367.peg.2587

53. Acyl-[acyl-carrier-protein] synthetase  (n-C16:1)
   Hexadecenoate (n-C16:1) + ATP + Acyl carrier protein => Cis-hexadec-9-enoyl-[acyl-carrier protein] (n-C16:1) + Diphosphate + AMP  (cytoplasm)
   Genes: fig|222.367.peg.2741

54. Acyl-[acyl-carrier-protein] synthetase  (n-C18:1)
   Octadecenoate (n-C18:1) + ATP + Acyl carrier protein => Diphosphate + Cis-octadec-11-enoyl-[acyl-carrier protein] (n-C18:1) + AMP  (cytoplasm)
   Genes: fig|222.367.peg.2741

55. Acyl-[acyl-carrier-protein] synthetase  (n-C10:0), EC 6.2.1.20
   Decanoate (n-C10:0) + ATP + Acyl carrier protein => Diphosphate + Decanoyl-ACP (n-C10:0ACP) + AMP  (cytoplasm)
   Genes: fig|222.367.peg.1820

56. 3-oxoacyl-[acyl-carrier-protein] synthase (n-C12:0), EC 2.3.1.86
   H+ + Decanoyl-ACP (n-C10:0ACP) + Malonyl-[acyl-carrier protein] => 3-Oxododecanoyl-[acyl-carrier protein] + CO2 + Acyl carrier protein  (cytoplasm)
   Genes: fig|222.367.peg.2742

57. 3-oxoacyl-[acyl-carrier-protein] reductase (n-C12:0), EC 2.3.1.86, 2.3.1.-, 2.3.1.85, 1.1.1.100
   H+ + NADPH + 3-Oxododecanoyl-[acyl-carrier protein] <=> NADP+ + (R)-3-Hydroxydodecanoyl-[acyl-carrier protein]  (cytoplasm)
   Genes: fig|222.367.peg.2740

58. 3-hydroxyacyl-[acyl-carrier-protein] dehydratase (n-C12:0), EC 2.3.1.85, 4.2.1.58, 4.2.1.60, 2.3.1.86, 4.2.1.61, 4.2.1.59, 2.3.1.-
   (R)-3-Hydroxydodecanoyl-[acyl-carrier protein] => H2O + Trans-Dodec-2-enoyl-[acyl-carrier protein]  (cytoplasm)
   Genes: fig|222.367.peg.4797

59. Enoyl-[acyl-carrier-protein] reductase (NADPH) (n-C12:0), EC 2.3.1.86
   H+ + Trans-Dodec-2-enoyl-[acyl-carrier protein] + NADPH => NADP+ + Dodecanoyl-ACP (n-C12:0ACP)  (cytoplasm)
   Genes: fig|222.367.peg.2587

60. 3-oxoacyl-[acyl-carrier-protein] synthase (n-C14:0), EC 2.3.1.86
   H+ + Dodecanoyl-ACP (n-C12:0ACP) + Malonyl-[acyl-carrier protein] => 3-Oxotetradecanoyl-[acyl-carrier protein] + CO2 + Acyl carrier protein  (cytoplasm)
   Genes: fig|222.367.peg.2742

61. 3-oxoacyl-[acyl-carrier-protein] reductase (n-C14:0), EC 2.3.1.86, 2.3.1.-, 2.3.1.85, 1.1.1.100
   H+ + NADPH + 3-Oxotetradecanoyl-[acyl-carrier protein] <=> NADP+ + (R)-3-Hydroxytetradecanoyl-[acyl-carrier protein]  (cytoplasm)
   Genes: fig|222.367.peg.2740

62. 3-hydroxyacyl-[acyl-carrier-protein] dehydratase (n-C14:0), EC 2.3.1.85, 2.3.1.86, 4.2.1.61, 4.2.1.59, 2.3.1.-
   (R)-3-Hydroxytetradecanoyl-[acyl-carrier protein] => H2O + Trans-Tetradec-2-enoyl-[acyl-carrier protein]  (cytoplasm)
   Genes: fig|222.367.peg.5113 or fig|222.367.peg.4797

63. Enoyl-[acyl-carrier-protein] reductase (NADH) (n-C14:0), EC 2.3.1.-
   H+ + Trans-Tetradec-2-enoyl-[acyl-carrier protein] + NADH => NAD+ + Myristoyl-ACP (n-C14:0ACP)  (cytoplasm)
   Genes: fig|222.367.peg.2587

64. Enoyl-[acyl-carrier-protein] reductase (NADPH) (n-C14:0), EC 2.3.1.86
   H+ + Trans-Tetradec-2-enoyl-[acyl-carrier protein] + NADPH => NADP+ + Myristoyl-ACP (n-C14:0ACP)  (cytoplasm)
   Genes: fig|222.367.peg.2587

65. Acyl-[acyl-carrier-protein] synthetase  (n-C8:0), EC 6.2.1.
   Octanoate (n-C8:0) + ATP + Acyl carrier protein => Diphosphate + Octanoyl-ACP (n-C8:0ACP) + AMP  (cytoplasm)
   Genes: fig|222.367.peg.2741 and fig|222.367.peg.5696

66. 3-oxoacyl-[acyl-carrier-protein] synthase (n-C10:0), EC 2.3.1.86
   H+ + Octanoyl-ACP (n-C8:0ACP) + Malonyl-[acyl-carrier protein] => 3-Oxodecanoyl-[acyl-carrier protein] + CO2 + Acyl carrier protein  (cytoplasm)
   Genes: fig|222.367.peg.2742

67. 3-oxoacyl-[acyl-carrier-protein] reductase (n-C10:0), EC 2.3.1.86, 2.3.1.-, 2.3.1.85, 1.1.1.100
   H+ + 3-Oxodecanoyl-[acyl-carrier protein] + NADPH <=> NADP+ + (R)-3-Hydroxydecanoyl-[acyl-carrier protein]  (cytoplasm)
   Genes: fig|222.367.peg.2740 or fig|222.367.peg.5114

68. 3-hydroxyacyl-[acyl-carrier-protein] dehydratase (n-C10:0), EC 2.3.1.85, 4.2.1.58, 4.2.1.60, 2.3.1.86, 4.2.1.61, 4.2.1.59, 2.3.1.-
   (R)-3-Hydroxydecanoyl-[acyl-carrier protein] => Trans-Dec-2-enoyl-[acyl-carrier protein] + H2O  (cytoplasm)
   Genes: fig|222.367.peg.5113 or fig|222.367.peg.4797

69. Enoyl-[acyl-carrier-protein] reductase (NADPH) (n-C10:0), EC 2.3.1.86
   H+ + Trans-Dec-2-enoyl-[acyl-carrier protein] + NADPH => NADP+ + Decanoyl-ACP (n-C10:0ACP)  (cytoplasm)
   Genes: fig|222.367.peg.2587

70. Enoyl-[acyl-carrier-protein] reductase (NADH) (n-C10:0), EC 2.3.1.-
   H+ + Trans-Dec-2-enoyl-[acyl-carrier protein] + NADH => NAD+ + Decanoyl-ACP (n-C10:0ACP)  (cytoplasm)
   Genes: fig|222.367.peg.2587

71. Acyl-[acyl-carrier-protein] synthetase  (n-C18:0), EC 6.2.1.20
   Octadecanoate (n-C18:0) + ATP + Acyl carrier protein => Diphosphate + Octadecanoyl-ACP (n-C18:0ACP) + AMP  (cytoplasm)
   Genes: fig|222.367.peg.2741

72. Acyl-[acyl-carrier-protein] synthetase  (n-C12:0), EC 6.2.1.
   ATP + Dodecanoate (n-C12:0) + Acyl carrier protein => Diphosphate + Dodecanoyl-ACP (n-C12:0ACP) + AMP  (cytoplasm)
   Genes: fig|222.367.peg.2741

73. Enoyl-[acyl-carrier-protein] reductase (NADH) (n-C12:0), EC 2.3.1.-
   H+ + Trans-Dodec-2-enoyl-[acyl-carrier protein] + NADH => NAD+ + Dodecanoyl-ACP (n-C12:0ACP)  (cytoplasm)
   Genes: fig|222.367.peg.2587

74. Enoyl-[acyl-carrier-protein] reductase (NADPH) (n-C16:1), EC 1.3.1.10
   H+ + Trans-3-cis-9-palmitoleoyl-[acyl-carrier protein] + NADPH => Cis-hexadec-9-enoyl-[acyl-carrier protein] (n-C16:1) + NADP+  (cytoplasm)
   Genes: fig|222.367.peg.2587

75. Fatty-acid-CoA ligase (octadecanoate transport via vectoral Co-A coupling)
   H+ [periplasm] + ATP [cytoplasm] + Octadecanoate (n-C18:0) [periplasm] + CoA [cytoplasm] => H+ [cytoplasm] + Diphosphate [cytoplasm] + Stearoyl-CoA (n-C18:0CoA) [cytoplasm] + AMP [cytoplasm]
   Genes: fig|222.367.peg.3674 or fig|222.367.peg.3606 or fig|222.367.peg.5236 or fig|222.367.peg.2842 or fig|222.367.peg.2827 or fig|222.367.peg.5798 or fig|222.367.peg.3187 or fig|222.367.peg.548 or fig|222.367.peg.261 or fig|222.367.peg.3985 or fig|222.367.peg.2112 or fig|222.367.peg.3051 or fig|222.367.peg.3051 or fig|222.367.peg.2492 or fig|222.367.peg.1278 or fig|222.367.peg.1120

76. Fatty-acid-CoA thioesterase (octadecanoate), EC 3.1.2.2
   H2O + Stearoyl-CoA (n-C18:0CoA) => H+ + Octadecanoate (n-C18:0) + CoA  (cytoplasm)
   Genes: fig|222.367.peg.3613

77. Undecaprenyl-diphosphatase
   Undecaprenyl diphosphate + H2O => H+ + Phosphate + Undecaprenyl phosphate  (cytoplasm)
   Genes: fig|222.367.peg.4650 or fig|222.367.peg.2067

78. Undecaprenyl-diphosphatase (periplasm)
   Undecaprenyl diphosphate + H2O => H+ + Undecaprenyl phosphate + Phosphate  (periplasm)
   Genes: fig|222.367.peg.4650 or fig|222.367.peg.2067

79. Fatty-acid-CoA ligase (octanoate transport via vectoral Co-A coupling)
   H+ [periplasm] + ATP [cytoplasm] + Octanoate (n-C8:0) [periplasm] + CoA [cytoplasm] => H+ [cytoplasm] + Octanoyl-CoA (n-C8:0CoA) [cytoplasm] + Diphosphate [cytoplasm] + AMP [cytoplasm]
   Genes: fig|222.367.peg.2492 or fig|222.367.peg.2112

80. Fatty-acid-CoA ligase (hexanoate transport via vectoral Co-A coupling)
   H+ [periplasm] + ATP [cytoplasm] + Hexanoate (n-C6:0) [periplasm] + CoA [cytoplasm] => H+ [cytoplasm] + Diphosphate [cytoplasm] + Hexanoyl-CoA (n-C6:0CoA) [cytoplasm] + AMP [cytoplasm]
   Genes: fig|222.367.peg.2492 or fig|222.367.peg.2112

81. Fatty-acid-CoA ligase (decanoate transport via vectoral Co-A coupling)
   H+ [periplasm] + ATP [cytoplasm] + CoA [cytoplasm] + Decanoate (n-C10:0) [periplasm] => H+ [cytoplasm] + Diphosphate [cytoplasm] + Decanoyl-CoA (n-C10:0CoA) [cytoplasm] + AMP [cytoplasm]
   Genes: fig|222.367.peg.2492 or fig|222.367.peg.2112

82. Fatty-acid-CoA thioesterase (decanoate), EC 3.1.2.2
   H2O + Decanoyl-CoA (n-C10:0CoA) => Decanoate (n-C10:0) + H+ + CoA  (cytoplasm)
   Genes: fig|222.367.peg.2299

83. Fatty-acid-CoA ligase (dodecanoate transport via vectoral Co-A coupling)
   H+ [periplasm] + ATP [cytoplasm] + Dodecanoate (n-C12:0) [periplasm] + CoA [cytoplasm] => H+ [cytoplasm] + Dodecanoyl-CoA (n-C12:0CoA) [cytoplasm] + Diphosphate [cytoplasm] + AMP [cytoplasm]
   Genes: fig|222.367.peg.2492 or fig|222.367.peg.2112

84. Fatty-acid-CoA thioesterase (dodecanoate), EC 3.1.2.2
   Dodecanoyl-CoA (n-C12:0CoA) + H2O => H+ + Dodecanoate (n-C12:0) + CoA  (cytoplasm)

85. D-alanine-D-alanine ligase (reversible), EC 6.3.2.4
   ATP + 2 D-Alanine <=> H+ + ADP + Phosphate + D-Alanyl-D-alanine  (cytoplasm)
   Genes: fig|222.367.peg.3696

86. Fatty-acid-CoA ligase (octadecenoate transport via vectoral Co-A coupling)
   Octadecenoate (n-C18:1) [periplasm] + H+ [periplasm] + ATP [cytoplasm] + CoA [cytoplasm] => H+ [cytoplasm] + Octadecenoyl-CoA (n-C18:1CoA) [cytoplasm] + Diphosphate [cytoplasm] + AMP [cytoplasm]
   Genes: fig|222.367.peg.2492 or fig|222.367.peg.2112

87. Fatty-acid-CoA ligase (tetradecenoate transport via vectoral Co-A coupling)
   H+ [periplasm] + ATP [cytoplasm] + Tetradecenoate (n-C14:1) [periplasm] + CoA [cytoplasm] => H+ [cytoplasm] + Tetradecenoyl-CoA (n-C14:1CoA) [cytoplasm] + Diphosphate [cytoplasm] + AMP [cytoplasm]
   Genes: fig|222.367.peg.2492 or fig|222.367.peg.2112

88. Fatty-acid-CoA ligase (hexadecenoate transport via vectoral Co-A coupling)
   H+ [periplasm] + ATP [cytoplasm] + CoA [cytoplasm] + Hexadecenoate (n-C16:1) [periplasm] => H+ [cytoplasm] + Hexadecenoyl-CoA (n-C16:1CoA) [cytoplasm] + Diphosphate [cytoplasm] + AMP [cytoplasm]
   Genes: fig|222.367.peg.2492 or fig|222.367.peg.2112

89. Fatty-acid-CoA thioesterase (hexadecenoate)
   Hexadecenoyl-CoA (n-C16:1CoA) + H2O => H+ + Hexadecenoate (n-C16:1) + CoA  (cytoplasm)
   Genes: fig|222.367.peg.3500

90. 3-oxoacyl-[acyl-carrier-protein] synthase (n-C12:1), EC 2.3.1.41
   H+ + Malonyl-[acyl-carrier protein] + Cis-dec-3-enoyl-[acyl-carrier protein] (n-C10:1) => 3-oxo-cis-dodec-5-enoyl-[acyl-carrier protein] + CO2 + Acyl carrier protein  (cytoplasm)
   Genes: fig|222.367.peg.5115 or fig|222.367.peg.5112 or fig|222.367.peg.988

91. 3-oxoacyl-[acyl-carrier-protein] reductase (n-C12:1), EC 1.1.1.100
   3-oxo-cis-dodec-5-enoyl-[acyl-carrier protein] + H+ + NADPH => NADP+ + (R)-3-hydroxy-cis-dodec-5-enoyl-[acyl-carrier protein]  (cytoplasm)
   Genes: fig|222.367.peg.2740 or fig|222.367.peg.5114

92. 3-hydroxyacyl-[acyl-carrier-protein] dehydratase (n-C12:1), EC 4.2.1.61
   (R)-3-hydroxy-cis-dodec-5-enoyl-[acyl-carrier protein] => Trans-3-cis-5-dodecenoyl-[acyl-carrier protein] + H2O  (cytoplasm)
   Genes: fig|222.367.peg.4797

93. Enoyl-[acyl-carrier-protein] reductase (NADPH) (n-C12:1), EC 1.3.1.10
   H+ + Trans-3-cis-5-dodecenoyl-[acyl-carrier protein] + NADPH => NADP+ + Cis-dodec-5-enoyl-[acyl-carrier protein] (n-C12:1)  (cytoplasm)
   Genes: fig|222.367.peg.2587

94. 3-oxoacyl-[acyl-carrier-protein] synthase (n-C14:1), EC 2.3.1.41
   H+ + Cis-dodec-5-enoyl-[acyl-carrier protein] (n-C12:1) + Malonyl-[acyl-carrier protein] => CO2 + 3-oxo-cis-myristol-7-eoyl-[acyl-carrier protein] + Acyl carrier protein  (cytoplasm)
   Genes: fig|222.367.peg.5115 or fig|222.367.peg.5112 or fig|222.367.peg.988

95. 3-oxoacyl-[acyl-carrier-protein] reductase (n-C14:1), EC 1.1.1.100
   H+ + NADPH + 3-oxo-cis-myristol-7-eoyl-[acyl-carrier protein] => NADP+ + (R)-3-hydroxy-cis-myristol-7-eoyl-[acyl-carrier protein]  (cytoplasm)
   Genes: fig|222.367.peg.2740 or fig|222.367.peg.5114

96. 3-hydroxyacyl-[acyl-carrier-protein] dehydratase (n-C14:1), EC 4.2.1.61
   (R)-3-hydroxy-cis-myristol-7-eoyl-[acyl-carrier protein] => Trans-3-cis-7-myristoleoyl-[acyl-carrier protein] + H2O  (cytoplasm)
   Genes: fig|222.367.peg.4797

97. Enoyl-[acyl-carrier-protein] reductase (NADPH) (n-C14:1), EC 1.3.1.10
   H+ + Trans-3-cis-7-myristoleoyl-[acyl-carrier protein] + NADPH => Cis-tetradec-7-enoyl-[acyl-carrier protein] (n-C14:1) + NADP+  (cytoplasm)
   Genes: fig|222.367.peg.2587

98. Enoyl-[acyl-carrier-protein] reductase (NADH) (n-C14:1), EC 1.3.1.9
   H+ + Trans-3-cis-7-myristoleoyl-[acyl-carrier protein] + NADH => NAD+ + Cis-tetradec-7-enoyl-[acyl-carrier protein] (n-C14:1)  (cytoplasm)
   Genes: fig|222.367.peg.4273 or fig|222.367.peg.2292 or fig|222.367.peg.2587

99. Enoyl-[acyl-carrier-protein] reductase (NADH) (n-C12:1), EC 1.3.1.9
   H+ + Trans-3-cis-5-dodecenoyl-[acyl-carrier protein] + NADH => NAD+ + Cis-dodec-5-enoyl-[acyl-carrier protein] (n-C12:1)  (cytoplasm)
   Genes: fig|222.367.peg.4273 or fig|222.367.peg.2292 or fig|222.367.peg.2587

100. 3-oxoacyl-[acyl-carrier-protein] reductase (n-C4:0), EC 1.1.1.100
   H+ + Acetoacetyl-ACP + NADPH <=> NADP+ + (3R)-3-Hydroxyacyl-[acyl-carrier protein]  (cytoplasm)
   Genes: fig|222.367.peg.2740 or fig|222.367.peg.5114

101. 3-hydroxyacyl-[acyl-carrier-protein] dehydratase (n-C4:0), EC 4.2.1.58
   (3R)-3-Hydroxyacyl-[acyl-carrier protein] => H2O + But-2-enoyl-[acyl-carrier protein]  (cytoplasm)
   Genes: fig|222.367.peg.4797

102. Enoyl-[acyl-carrier-protein] reductase (NADPH) (n-C4:0), EC 2.3.1.86
   H+ + NADPH + But-2-enoyl-[acyl-carrier protein] => Butyryl-ACP (n-C4:0ACP) + NADP+  (cytoplasm)
   Genes: fig|222.367.peg.2587

103. 3-oxoacyl-[acyl-carrier-protein] synthase (n-C6:0), EC 2.3.1.86
   H+ + Butyryl-ACP (n-C4:0ACP) + Malonyl-[acyl-carrier protein] => 3-Oxohexanoyl-[acyl-carrier protein] + CO2 + Acyl carrier protein  (cytoplasm)
   Genes: fig|222.367.peg.2742

104. 3-oxoacyl-[acyl-carrier-protein] reductase (n-C6:0), EC 2.3.1.86, 2.3.1.-, 2.3.1.85, 1.1.1.100
   3-Oxohexanoyl-[acyl-carrier protein] + H+ + NADPH <=> NADP+ + (R)-3-Hydroxyhexanoyl-[acyl-carrier protein]  (cytoplasm)
   Genes: fig|222.367.peg.2740 or fig|222.367.peg.5114

105. 3-hydroxyacyl-[acyl-carrier-protein] dehydratase (n-C6:0), EC 2.3.1.85, 4.2.1.58, 2.3.1.86, 4.2.1.59, 2.3.1.-
   (R)-3-Hydroxyhexanoyl-[acyl-carrier protein] => Trans-Hex-2-enoyl-[acyl-carrier protein] + H2O  (cytoplasm)
   Genes: fig|222.367.peg.5113 or fig|222.367.peg.4797

106. Enoyl-[acyl-carrier-protein] reductase (NADPH) (n-C6:0), EC 2.3.1.86
   H+ + Trans-Hex-2-enoyl-[acyl-carrier protein] + NADPH => Hexanoyl-ACP (n-C6:0ACP) + NADP+  (cytoplasm)
   Genes: fig|222.367.peg.2587

107. 3-oxoacyl-[acyl-carrier-protein] synthase (n-C8:0), EC 2.3.1.86
   H+ + Hexanoyl-ACP (n-C6:0ACP) + Malonyl-[acyl-carrier protein] => CO2 + 3-Oxooctanoyl-[acyl-carrier protein] + Acyl carrier protein  (cytoplasm)
   Genes: fig|222.367.peg.2742

108. 3-oxoacyl-[acyl-carrier-protein] reductase (n-C8:0), EC 2.3.1.86, 2.3.1.-, 2.3.1.85, 1.1.1.100
   H+ + NADPH + 3-Oxooctanoyl-[acyl-carrier protein] <=> (R)-3-Hydroxyoctanoyl-[acyl-carrier protein] + NADP+  (cytoplasm)
   Genes: fig|222.367.peg.2740 or fig|222.367.peg.5114

109. 3-hydroxyacyl-[acyl-carrier-protein] dehydratase (n-C8:0), EC 2.3.1.85, 4.2.1.58, 2.3.1.86, 4.2.1.61, 4.2.1.59, 2.3.1.-
   (R)-3-Hydroxyoctanoyl-[acyl-carrier protein] => Trans-Oct-2-enoyl-[acyl-carrier protein] + H2O  (cytoplasm)
   Genes: fig|222.367.peg.4797

110. Enoyl-[acyl-carrier-protein] reductase (NADPH) (n-C8:0), EC 2.3.1.86
   H+ + Trans-Oct-2-enoyl-[acyl-carrier protein] + NADPH => NADP+ + Octanoyl-ACP (n-C8:0ACP)  (cytoplasm)
   Genes: fig|222.367.peg.2587

111. Enoyl-[acyl-carrier-protein] reductase (NADH) (n-C8:0), EC 2.3.1.-
   H+ + Trans-Oct-2-enoyl-[acyl-carrier protein] + NADH => NAD+ + Octanoyl-ACP (n-C8:0ACP)  (cytoplasm)
   Genes: fig|222.367.peg.2587

112. Enoyl-[acyl-carrier-protein] reductase (NADH) (n-C6:0), EC 2.3.1.-
   H+ + Trans-Hex-2-enoyl-[acyl-carrier protein] + NADH => Hexanoyl-ACP (n-C6:0ACP) + NAD+  (cytoplasm)
   Genes: fig|222.367.peg.2587

113. Enoyl-[acyl-carrier-protein] reductase (NADH) (n-C4:0), EC 2.3.1.-
   H+ + But-2-enoyl-[acyl-carrier protein] + NADH => NAD+ + Butyryl-ACP (n-C4:0ACP)  (cytoplasm)
   Genes: fig|222.367.peg.2587

114. ?-D-xyloside xylohydrolase
   Isoprimeverose + H2O => D-Glucose + D-Xylose  (cytoplasm)
   Genes: fig|222.367.peg.3670

Genes: fig|222.367.peg.2449, fig|222.367.peg.599, fig|222.367.peg.352, fig|222.367.peg.645, fig|222.367.peg.4683, fig|222.367.peg.4126, fig|222.367.peg.2133, fig|222.367.peg.2741, fig|222.367.peg.3634, fig|222.367.peg.1039, fig|222.367.peg.3384, fig|222.367.peg.3777, fig|222.367.peg.3701, fig|222.367.peg.3698, fig|222.367.peg.3740, fig|222.367.peg.3161, fig|222.367.peg.3702, fig|222.367.peg.3697, fig|222.367.peg.3700, fig|222.367.peg.2134, fig|222.367.peg.594, fig|222.367.peg.2136, fig|222.367.peg.3673, fig|222.367.peg.2065, fig|222.367.peg.597, fig|222.367.peg.2220, fig|222.367.peg.1601, fig|222.367.peg.1600, fig|222.367.peg.3674, fig|222.367.peg.3606, fig|222.367.peg.5236, fig|222.367.peg.2842, fig|222.367.peg.2827, fig|222.367.peg.5798, fig|222.367.peg.3187, fig|222.367.peg.548, fig|222.367.peg.261, fig|222.367.peg.3985, fig|222.367.peg.2112, fig|222.367.peg.3051, fig|222.367.peg.2492, fig|222.367.peg.1278, fig|222.367.peg.1120, fig|222.367.peg.4650, fig|222.367.peg.2067, fig|222.367.peg.3500, fig|222.367.peg.2137, fig|222.367.peg.3696, fig|222.367.peg.1820, fig|222.367.peg.5696, fig|222.367.peg.5115, fig|222.367.peg.5112, fig|222.367.peg.988, fig|222.367.peg.2587, fig|222.367.peg.4273, fig|222.367.peg.2292, fig|222.367.peg.3613, fig|222.367.peg.2740, fig|222.367.peg.5114, fig|222.367.peg.4797, fig|222.367.peg.3084, fig|222.367.peg.2588, fig|222.367.peg.2742, fig|222.367.peg.5113, fig|222.367.peg.3670, fig|222.367.peg.2138, fig|222.367.peg.2299, fig|222.367.peg.1042

Subsystem: Cell Envelope Biosynthesis